L-glutamine biosynthesis III in Streptococcus sp. C150
Subsystem of Generated by homology with MetaCyc database (JunGeng/Microbiota-D3), a genome-scale metabolic model of Streptococcus sp. C150. It holds 4 reactions and 3 genes.

- hydrogencarbonate + phosphoenolpyruvate → oxaloacetate + phosphate in the system. phosphoenolpyruvate carboxylase (EC 4.1.1.31), encoded by WP_008534265.1. KEGG R00345.
- acetyl-CoA + oxaloacetate + H2O → citrate + coenzyme A + H+ in the system. citrate synthase (EC 2.3.3.16, 2.3.3.1), encoded by WP_008534297.1. Rhea 16846; KEGG R00351.
- citrate ⇌ cis-aconitate + H2O in the system. citrate hydro-lyase;citrate dehydratase;citrate hydro-lyase (cis-aconitate-forming);aconitase;aconitate hydratase;Cytoplasmic aconitate hydratase, encoded by WP_008534296.1. Rhea 10231; KEGG R01325.
- cis-aconitate + H2O ⇌ D-threo-isocitrate in the system. D-threo-isocitrate hydro-lyase (cis-aconitate-forming);aconitate hydratase;aconitase, encoded by WP_008534296.1. Rhea 22147; KEGG R01900.